Organism: Rattus norvegicus
Category: Metabolic

Summary
A triglyceride (TG, triacylglycerol, TAG, or triacylglyceride) is an ester derived from glycerol and three fatty acids. Triglycerides are the main constituents of body fat in humans and other animals, as well as vegetable fat. They are also present in the blood to enable the bidirectional transference of adipose fat and blood glucose from the liver, and are a major component of human skin oils (Wikipedia). De novo biosynthesis of triglycerides is also known as the phosphatidic acid pathway, and it is mainly associated with the liver and adipose tissue. All membrane-localized enzymes are coloured dark green in the image. First, dihydroxyacetone phosphate (or glycerone phosphate) from glycolysis is used by the cytosolic enzyme glycerol-3-phosphate dehydrogenase [NAD(+)] to synthesize sn-glycerol 3-phosphate. Second, the mitochondrial outer membrane enzyme glycerol-3-phosphate acyltransferase esterifies an acyl-group to the sn-1 position of sn-glycerol 3-phosphate to form 1-acyl-sn-glycerol 3-phosphate (lysophosphatidic acid or LPA). The next three steps are localized to the endoplasmic reticulum membrane. The enzyme 1-acyl-sn-glycerol-3-phosphate acyltransferase converts LPA into phosphatidic acid (1,2-diacyl-sn-glycerol 3-phosphate) by esterifying an acyl-group to the sn-2 position of the glycerol backbone. Next, magnesium-dependent phosphatidate phosphatase catalyzes the conversion of phosphatidic acid into diacylglycerol. Last, the enzyme diacylglycerol O-acyltransferase synthesizes triacylglycerol from diacylglycerol and a fatty acyl-CoA.

Reactions
1. NADH + Dihydroxyacetone phosphate + Hydrogen Ion => NAD + Glycerol 3-phosphate; enzyme: Glycerol-3-phosphate dehydrogenase [NAD(+)], cytoplasmic (Gpd1l)
2. Isoheneicosanoyl-CoA + Glycerol 3-phosphate => Coenzyme A + LPA(i-21:0/0:0); enzyme: Glycerol-3-phosphate acyltransferase 2, mitochondrial (Gpat2)
3. Transport: LPA(i-21:0/0:0) [Mitochondrial Outer Membrane] => LPA(i-21:0/0:0) [Endoplasmic Reticulum Membrane]
4. Anteisoheptadecanoyl-CoA + LPA(i-21:0/0:0) => Coenzyme A + PA(i-21:0/a-17:0); enzyme: 1-acylglycerol-3-phosphate O-acyltransferase 1
5. Water + PA(i-21:0/a-17:0) => DG(i-21:0/a-17:0/0:0) + Phosphate; enzyme: Lipin 2
6. DG(i-21:0/a-17:0/0:0) + Isotetradecanoyl-CoA => Coenzyme A + TG(i-21:0/a-17:0/i-14:0); enzyme: Diacylglycerol O-acyltransferase (Dgat1)

Linked pathways
Glycolysis via Dihydroxyacetone phosphate

Proteins
Glycerol-3-phosphate dehydrogenase [NAD(+)] (Gpd1l, D3ZAP9); Glycerol-3-phosphate acyltransferase 2, mitochondrial (Gpat2, D3ZI76); 1-acylglycerol-3-phosphate O-acyltransferase 1; Lipin 2; Diacylglycerol O-acyltransferase 1 (Dgat1, Q9ERM3)

Metabolites
Anteisoheptadecanoyl-CoA; Coenzyme A; DG(i-21:0/a-17:0/0:0); Dihydroxyacetone phosphate; Glycerol 3-phosphate; Hydrogen Ion; Isoheneicosanoyl-CoA; Isotetradecanoyl-CoA; LPA(i-21:0/0:0); NAD; NADH; PA(i-21:0/a-17:0); Phosphate; TG(i-21:0/a-17:0/i-14:0); Water

Pathway: De Novo Triacylglycerol Biosynthesis TG(i-21:0/a-17:0/i-14:0) (SMP0107708, PW108749)